Generated by homology with MetaCyc database (JunGeng/Microbiota-D3): sucrose biosynthesis I (from photosynthesis)
Organism: Streptococcus sp. oral taxon 071 str. 73H25AP
4 reactions and 4 genes.

reaction | equation | compartment | EC | gene rule | PMID
fructose-bisphosphate aldolase;fructose-1,6-bisphosphate aldolase;D-fructose-1,6-bisphosphate D-glyceraldehyde-3-phosphate-lyase (glycerone-phosphate-forming);fructose bisphosphate aldolase;D-fructose 1,6-bisphosphate aldolase | beta-D-fructose 1,6-bisphosphate ⇌ glycerone phosphate + D-glyceraldehyde 3-phosphate | system | 4.1.2.13 | WP_001019007.1 | -
glyceraldehyde-3-phosphate dehydrogenase;NAD-dependent glyceraldehyde-3-phosphate dehydrogenase;NAD+-dependent glyceraldehyde-3-phosphate dehydrogenase;glyceraldehyde 3-phosphate dehydrogenase | D-glyceraldehyde 3-phosphate + NAD+ + phosphate ⇌ 3-phospho-D-glyceroyl-phosphate + NADH + H+ | system | 1.2.1.12 | WP_000260673.1 | -
phosphoglycerate kinase;3-phosphoglycerate kinase | ATP + 3-phospho-D-glycerate ⇌ ADP + 3-phospho-D-glyceroyl-phosphate | system | 2.7.2.3 | WP_001096767.1 | -
phosphohexose isomerase;phosphoglucose isomerase;glucose-6-phosphate isomerase;Glucose-6-phosphate isomerase;glucose 6-phosphate isomerase | D-glucose-6-phosphate ⇌ beta-D-fructofuranose 6-phosphate | system | 5.3.1.9 | WP_000018252.1 | -